. (ModelSEED/MicrobiomeNotebooks): archaetidylserine and archaetidylethanolamine biosynthesis
Organism: Holdemania filiformis DSM 12042
4 reactions.
The model file names no subsystems; reactions are grouped by the subsystem or pathway that their identifiers have in BiGG, VMH, KEGG or MetaCyc, so a group may be only a fragment of its pathway.

reaction | equation | compartment | EC | gene rule | PMID
rxn44084_c0 | (2S)-2,3-bis{[(3R,7R,11R)-3,7,11,15-tetramethylhexadecyl]oxy}propyl phosphate + CTP → 5'-O-[({[(2S)-2,3-bis{[(3R,7R,11R)-3,7,11,15-tetramethylhexadecyl]oxy}propoxy]phosphinato}oxy)phosphinato]cytidine + PPi | cytosol | 2.7.7.67 | - | -
rxn41413_c0 | L-Serine + 5'-O-[({[(2S)-2,3-bis{[(3R,7R,11R)-3,7,11,15-tetramethylhexadecyl]oxy}propoxy]phosphinato}oxy)phosphinato]cytidine → CMP + H+ + (2S,8S,13R,17R,21R)-2-azaniumyl-13,17,21,25-tetramethyl-5-oxido-8-{[(3R,7R,11R)-3,7,11,15-tetramethylhexadecyl]oxy}-4,6,10-trioxa-5-phosphahexacosan-1-oate 5-oxide | cytosol | 2.7.8.38 | - | -
rxn45998_c0 | H+ + (2S,8S,13R,17R,21R)-2-azaniumyl-13,17,21,25-tetramethyl-5-oxido-8-{[(3R,7R,11R)-3,7,11,15-tetramethylhexadecyl]oxy}-4,6,10-trioxa-5-phosphahexacosan-1-oate 5-oxide → CO2 + 2,3-O-phytanyl-sn-glycero-1-phosphoethanolamine | cytosol | - | - | -
archaetidylserine decarboxylase | H+ + (2S,8S,12E,16E,20E)-2-azaniumyl-13,17,21,25-tetramethyl-5-oxido-8-{[(2E,6E,10E)-3,7,11,15-tetramethylhexadeca-2,6,10,14-tetraen-1-yl]oxy}-4,6,10-trioxa-5-phosphahexacosa-12,16,20,24-tetraen-1-oate 5-oxide → CO2 + 2,3-bis-O-geranylgeranyl-sn-glycero-1-phosphoethanolamine | cytosol | - | - | -